Purine metabolism (De novo) in an organism or community that the file does not name
Subsystem of SRR9222331.asm1 (Gibbons-Lab/2021_microbiome_course_data), a genome-scale metabolic model of an organism or community that the file does not name. It holds 3 reactions and 4 genes.
The model file names no subsystems; reactions are grouped by the subsystem or pathway that their identifiers have in BiGG, VMH, KEGG or MetaCyc, so a group may be only a fragment of its pathway.

1. Phosphoribosylamine---glycine ligase (PPRGL), EC 6.3.4.13
   ATP + Glycine + 5-Phospho-beta-D-ribosylamine <-> ADP + N1-(5-Phospho-D-ribosyl)glycinamide + H+ + Phosphate  (cytosol)
   Genes: k79_129_84

2. Phosphoribosylformylglycinamidine cyclo-ligase (PRFGCL), EC 6.3.3.1
   ATP + 2-(Formamido)-N1-(5-phospho-D-ribosyl)acetamidine -> ADP + 5-amino-1-(5-phospho-D-ribosyl)imidazole + Phosphate + H+  (cytosol)
   Genes: k79_129_81

3. Phosphoribosylaminoimidazole carboxylase  ATP dependent (AIRC1)
   5-amino-1-(5-phospho-D-ribosyl)imidazole + ATP + CO2 + H2O -> 5-amino-1-(5-phospho-D-ribosyl)imidazole-4-carboxylate + ADP + 2 H+ + Phosphate  (cytosol)
   Genes: k79_129_76 and k79_129_77